matlab (SysBioChalmers/nomenclature-toolbox): Pyruvate metabolism
Organism: an organism or community that the file does not name
4 reactions and 10 genes.
The model file names no subsystems; reactions are grouped by the subsystem or pathway that their identifiers have in BiGG, VMH, KEGG or MetaCyc, so a group may be only a fragment of its pathway.

reaction | equation | compartment | EC | gene rule | PMID
rxn00157_c0: Acetyl-CoA:formate C-acetyltransferase | Acetyl-CoA + Formate <-> CoA + Pyruvate | cytosol | 2.3.1.54 | kb|g.23407.CDS.1262 or kb|g.23407.CDS.1684 | -
rxn00145_c0: (S)-Lactate:ferricytochrome-c 2-oxidoreductase | L-Lactate + 2 Cytochrome c3+ <-> 2 H+ + Pyruvate + 2 Cytochrome c2+ | cytosol | 1.1.2.3 | kb|g.23407.CDS.1575 or kb|g.23407.CDS.750 or kb|g.23407.CDS.1456 or kb|g.23407.CDS.229 | -
rxn01274_c0: S-(2-Hydroxyacyl)glutathione hydrolase | H2O + (R)-S-Lactoylglutathione -> H+ + GSH + D-Lactate | cytosol | 3.1.2.6 | kb|g.23407.CDS.1543 or kb|g.23407.CDS.1655 | -
rxn00251_c0: Orthophosphate:oxaloacetate carboxyl-lyase (phosphorylating) | 2 H+ + Phosphate + Oxaloacetate <-> H2O + Phosphoenolpyruvate + CO2 | cytosol | 4.1.1.31 | kb|g.23407.CDS.1254 or kb|g.23407.CDS.1056 | -

Genes: kb|g.23407.CDS.1262, kb|g.23407.CDS.1684, kb|g.23407.CDS.1543, kb|g.23407.CDS.1655, kb|g.23407.CDS.1254, kb|g.23407.CDS.1056, kb|g.23407.CDS.1575, kb|g.23407.CDS.750, kb|g.23407.CDS.1456, kb|g.23407.CDS.229